blankName (saracardoso/Metabolic_Models): Transport reactions (part 20 of 21)
Organism: Homo sapiens
4034 reactions and 586 genes.

reaction | equation | compartment | EC | gene rule | PMID
MAR10469: 3-Hydroxycinanmic Acid Secretion | 3-Hydroxycinnamic Acid [cytosol] => 3-Hydroxycinnamic Acid [extracellular] | several | - | - | 12904817 Closed in the default model.
MAR10470: 3-Hydroxyphenylpropionic Acid Uptake | 3-Hydroxyphenylpropionic Acid (3-Hppa) [extracellular] => 3-Hydroxyphenylpropionic Acid (3-Hppa) [cytosol] | several | - | - | 12904817, 12663291 Closed in the default model.
MAR10471: 3-Hydroxyphenylpropionic Acid Secretion | 3-Hydroxyphenylpropionic Acid (3-Hppa) [cytosol] => 3-Hydroxyphenylpropionic Acid (3-Hppa) [extracellular] | several | - | - | 12904817, 12663291 Closed in the default model.
MAR10479: Transport of L-Normetanephrine | normetanephrine [extracellular] => normetanephrine [cytosol] | several | - | - | 24870542 Closed in the default model.
MAR11314: L-Normetanephrine Seceretion via Secretory Vesicle (ATP Driven) | 2 ATP [cytosol] + 2 H2O [cytosol] + 3 normetanephrine [cytosol] => 2 ADP [cytosol] + 2 H+ [cytosol] + 2 Pi [cytosol] + 3 normetanephrine [extracellular] | several | - | - | 21749716
MAR11308: N-Acetylneuraminate Proton Symport | H+ [extracellular] + N-acetylneuraminate [extracellular] => H+ [cytosol] + N-acetylneuraminate [cytosol] | several | 3.1.4.12 | - | 21749716 Closed in the default model.
MAR11323: N-Acetylneuraminate Export | N-acetylneuraminate [cytosol] => N-acetylneuraminate [extracellular] | several | - | - | 25901891
MAR11583: Transport of 1-Phosphatidyl-1D-Myo-Inositol | PI pool [cytosol] => PI pool [extracellular] | several | - | - | 8145081 Closed in the default model.
MAR11649: Transport of 1-Phosphatidyl-1D-Myo-Inositol, Vescicular | PI pool [extracellular] => PI pool [cytosol] | several | 3.6.3.44, 3.6.3.1 | - | 10856719
MAR11584: Transport of 1-Palmitoylglycerophosphoinositol | 1-Palmitoylglycerophosphoinositol [cytosol] => 1-Palmitoylglycerophosphoinositol [extracellular] | several | - | - | 8145081 Closed in the default model.
MAR11651: Transport of 1-Palmitoylglycerophosphoinositol, Vescicular | 1-Palmitoylglycerophosphoinositol [extracellular] => 1-Palmitoylglycerophosphoinositol [cytosol] | several | - | - | 10856719 Closed in the default model.
MAR11585: Transport of 1-Arachidonoylglycerophosphoinositol | 1-Arachidonoylglycerophosphoinositol [cytosol] => 1-Arachidonoylglycerophosphoinositol [extracellular] | several | - | - | 8145081 Closed in the default model.
MAR11650: Transport of 1-Arachidonoylglycerophosphoinositol, Vescicular | 1-Arachidonoylglycerophosphoinositol [extracellular] => 1-Arachidonoylglycerophosphoinositol [cytosol] | several | - | - | 10856719 Closed in the default model.
MAR11586: Transport of 1-Stearoylglycerophosphoinositol | 1-Stearoylglycerophosphoinositol [cytosol] => 1-Stearoylglycerophosphoinositol [extracellular] | several | - | - | 8145081 Closed in the default model.
MAR11652: Transport of 1-Stearoylglycerophosphoinositol, Vescicular | 1-Stearoylglycerophosphoinositol [extracellular] => 1-Stearoylglycerophosphoinositol [cytosol] | several | - | - | 10856719 Closed in the default model.
MAR11587: Transport of 1-Docosahexenoylglycerophosphocholine (Delta 4, 7, 10, 13, 16, 19), Sn1-Lpc (22:6) | ATP [cytosol] + H2O [cytosol] + 1-Docosahexenoylglycerophosphocholine (Delta 4, 7, 10, 13, 16, 19), Sn1-Lpc (22:6) [cytosol] => ADP [cytosol] + H+ [cytosol] + Pi [cytosol] + 1-Docosahexenoylglycerophosphocholine (Delta 4, 7, 10, 13, 16, 19), Sn1-Lpc (22:6) [extracellular] | several | 3.6.3.44, 3.6.3.1 | ABCB4 or ATP8B1 or ATP8B2 or ABCA1 or ATP10A | 9070263, 11355874, 25947375 Closed in the default model.
MAR11674: Transport of 1-Docosahexenoylglycerophosphocholine (Delta 4, 7, 10, 13, 16, 19), Sn1-Lpc (22:6), Vescicular | 1-Docosahexenoylglycerophosphocholine (Delta 4, 7, 10, 13, 16, 19), Sn1-Lpc (22:6) [extracellular] => 1-Docosahexenoylglycerophosphocholine (Delta 4, 7, 10, 13, 16, 19), Sn1-Lpc (22:6) [cytosol] | several | 3.6.3.44, 3.6.3.1 | - | 10856719 Closed in the default model.
MAR11588: Transport of 2-Linoleoylglycerophosphocholine | ATP [cytosol] + H2O [cytosol] + 2-Linoleoylglycerophosphocholine [cytosol] => ADP [cytosol] + H+ [cytosol] + Pi [cytosol] + 2-Linoleoylglycerophosphocholine [extracellular] | several | 3.6.3.44, 3.6.3.1 | ABCB4 or ATP8B1 or ATP8B2 or ABCA1 or ATP10A | 9070263, 11355874, 25947375 Closed in the default model.
MAR11653: Transport of 2-Linoleoylglycerophosphocholine, Vescicular | 2-Linoleoylglycerophosphocholine [extracellular] => 2-Linoleoylglycerophosphocholine [cytosol] | several | - | - | 10856719 Closed in the default model.
MAR11589: Transport of 2-Oleoylglycerophosphocholine | ATP [cytosol] + H2O [cytosol] + 2-Oleoylglycerophosphocholine [cytosol] => ADP [cytosol] + H+ [cytosol] + Pi [cytosol] + 2-Oleoylglycerophosphocholine [extracellular] | several | 3.6.3.44, 3.6.3.1 | ABCB4 or ATP8B1 or ATP8B2 or ABCA1 or ATP10A | 9070263, 11355874, 25947375 Closed in the default model.
MAR11654: Transport of 2-Oleoylglycerophosphocholine, Vescicular | 2-Oleoylglycerophosphocholine [extracellular] => 2-Oleoylglycerophosphocholine [cytosol] | several | - | - | 10856719 Closed in the default model.
MAR11590: Transport of 2-Stearoylglycerophosphocholine | ATP [cytosol] + H2O [cytosol] + 2-Stearoylglycerophosphocholine [cytosol] => ADP [cytosol] + H+ [cytosol] + Pi [cytosol] + 2-Stearoylglycerophosphocholine [extracellular] | several | 3.6.3.44, 3.6.3.1 | ABCB4 or ATP8B1 or ATP8B2 or ABCA1 or ATP10A | 9070263, 11355874, 25947375 Closed in the default model.
MAR11655: Transport of 2-Stearoylglycerophosphocholine, Vescicular | 2-Stearoylglycerophosphocholine [extracellular] => 2-Stearoylglycerophosphocholine [cytosol] | several | - | - | 10856719 Closed in the default model.
MAR11591: Transport of 1-Arachidonoyl-Glycero-3-Phosphocholine | ATP [cytosol] + H2O [cytosol] + 1-Arachidonoyl-Glycero-3-Phosphocholine [cytosol] => ADP [cytosol] + H+ [cytosol] + Pi [cytosol] + 1-Arachidonoyl-Glycero-3-Phosphocholine [extracellular] | several | 3.6.3.44, 3.6.3.1 | ABCB4 or ATP8B1 or ATP8B2 or ABCA1 or ATP10A | 9070263, 11355874, 25947375 Closed in the default model.
MAR11656: Transport of 1-Arachidonoyl-Glycero-3-Phosphocholine, Vescicular | 1-Arachidonoyl-Glycero-3-Phosphocholine [extracellular] => 1-Arachidonoyl-Glycero-3-Phosphocholine [cytosol] | several | - | - | 10856719 Closed in the default model.
MAR11592: Transport of 1-Docosahexaenoylglycerophosphocholine | ATP [cytosol] + H2O [cytosol] + 1-Docosahexaenoylglycerophosphocholine [cytosol] => ADP [cytosol] + H+ [cytosol] + Pi [cytosol] + 1-Docosahexaenoylglycerophosphocholine [extracellular] | several | 3.6.3.44, 3.6.3.1 | ABCB4 or ATP8B1 or ATP8B2 or ABCA1 or ATP10A | 9070263, 11355874, 25947375 Closed in the default model.
MAR11657: Transport of 1-Docosahexaenoylglycerophosphocholine, Vescicular | 1-Docosahexaenoylglycerophosphocholine [extracellular] => 1-Docosahexaenoylglycerophosphocholine [cytosol] | several | - | - | 10856719 Closed in the default model.
MAR11593: Transport of 1-Eicosadienoylglycerophosphocholine (Delta 11, 14) | ATP [cytosol] + H2O [cytosol] + 1-Eicosadienoylglycerophosphocholine (Delta 11,14) [cytosol] => ADP [cytosol] + H+ [cytosol] + Pi [cytosol] + 1-Eicosadienoylglycerophosphocholine (Delta 11,14) [extracellular] | several | 3.6.3.44, 3.6.3.1 | ABCB4 or ATP8B1 or ATP8B2 or ABCA1 or ATP10A | 9070263, 11355874, 25947375 Closed in the default model.
MAR11658: Transport of 1-Eicosadienoylglycerophosphocholine (Delta 11, 14), Vescicular | 1-Eicosadienoylglycerophosphocholine (Delta 11,14) [extracellular] => 1-Eicosadienoylglycerophosphocholine (Delta 11,14) [cytosol] | several | - | - | 10856719 Closed in the default model.
MAR11594: Transport of 1-Eicosatrienoylglycerophosphocholine (Delta 11, 14, 17) | ATP [cytosol] + H2O [cytosol] + 1-Eicosatrienoylglycerophosphocholine (Delta 11, 14, 17) [cytosol] => ADP [cytosol] + H+ [cytosol] + Pi [cytosol] + 1-Eicosatrienoylglycerophosphocholine (Delta 11, 14, 17) [extracellular] | several | 3.6.3.44, 3.6.3.1 | ABCB4 or ATP8B1 or ATP8B2 or ABCA1 or ATP10A | 9070263, 11355874, 25947375 Closed in the default model.
MAR11659: Transport of 1-Eicosatrienoylglycerophosphocholine (Delta 11, 14, 17), Vescicular | 1-Eicosatrienoylglycerophosphocholine (Delta 11, 14, 17) [extracellular] => 1-Eicosatrienoylglycerophosphocholine (Delta 11, 14, 17) [cytosol] | several | - | - | 10856719 Closed in the default model.
MAR11595: Transport of 1-Heptadecanoylglycerophosphocholine | ATP [cytosol] + H2O [cytosol] + 1-Heptadecanoylglycerophosphocholine [cytosol] => ADP [cytosol] + H+ [cytosol] + Pi [cytosol] + 1-Heptadecanoylglycerophosphocholine [extracellular] | several | 3.6.3.44, 3.6.3.1 | ABCB4 or ATP8B1 or ATP8B2 or ABCA1 or ATP10A | 9070263, 11355874, 25947375 Closed in the default model.
MAR11660: Transport of 1-Heptadecanoylglycerophosphocholine, Vescicular | 1-Heptadecanoylglycerophosphocholine [extracellular] => 1-Heptadecanoylglycerophosphocholine [cytosol] | several | - | - | 10856719 Closed in the default model.
MAR11596: Transport of 1-Linoleoylglycerophosphocholine (Delta 9, 12) | ATP [cytosol] + H2O [cytosol] + 1-Linoleoylglycerophosphocholine (Delta 9,12) [cytosol] => ADP [cytosol] + H+ [cytosol] + Pi [cytosol] + 1-Linoleoylglycerophosphocholine (Delta 9,12) [extracellular] | several | 3.6.3.44, 3.6.3.1 | ABCB4 or ATP8B1 or ATP8B2 or ABCA1 or ATP10A | 9070263, 11355874, 25947375 Closed in the default model.
MAR11661: Transport of 1-Linoleoylglycerophosphocholine (Delta 9, 12), Vescicular | 1-Linoleoylglycerophosphocholine (Delta 9,12) [extracellular] => 1-Linoleoylglycerophosphocholine (Delta 9,12) [cytosol] | several | 3.6.3.44, 3.6.3.1 | - | 10856719 Closed in the default model.
MAR11597: Transport of 1-Myristoylglycerophosphocholine | ATP [cytosol] + H2O [cytosol] + 1-Myristoylglycerophosphocholine [cytosol] => ADP [cytosol] + H+ [cytosol] + Pi [cytosol] + 1-Myristoylglycerophosphocholine [extracellular] | several | 3.6.3.44, 3.6.3.1 | ABCB4 or ATP8B1 or ATP8B2 or ABCA1 or ATP10A | 9070263, 11355874, 25947375 Closed in the default model.
MAR11662: Transport of 1-Myristoylglycerophosphocholine, Vescicular | 1-Myristoylglycerophosphocholine [extracellular] => 1-Myristoylglycerophosphocholine [cytosol] | several | - | - | 10856719 Closed in the default model.
MAR11598: Transport of 1-Pentadecanoylglycerophosphocholine, Sn1-Lpc (15:0) | ATP [cytosol] + H2O [cytosol] + 1-Pentadecanoylglycerophosphocholine, Sn1-Lpc (15:0) [cytosol] => ADP [cytosol] + H+ [cytosol] + Pi [cytosol] + 1-Pentadecanoylglycerophosphocholine, Sn1-Lpc (15:0) [extracellular] | several | 3.6.3.44, 3.6.3.1 | ABCB4 or ATP8B1 or ATP8B2 or ABCA1 or ATP10A | 9070263, 11355874, 25947375 Closed in the default model.
MAR11663: Transport of 1-Pentadecanoylglycerophosphocholine, Sn1-Lpc (15:0), Vescicular | 1-Pentadecanoylglycerophosphocholine, Sn1-Lpc (15:0) [extracellular] => 1-Pentadecanoylglycerophosphocholine, Sn1-Lpc (15:0) [cytosol] | several | - | - | 10856719 Closed in the default model.
MAR11599: Transport of 1-Octadeca-Trienoylglycerophosphocholine, Sn1-Lpc (18:3, Delta 9, 12, 15) | ATP [cytosol] + H2O [cytosol] + 1-Octadeca-Trienoylglycerophosphocholine, Sn1-Lpc (18:3, Delta 9, 12, 15) [cytosol] => ADP [cytosol] + H+ [cytosol] + Pi [cytosol] + 1-Octadeca-Trienoylglycerophosphocholine, Sn1-Lpc (18:3, Delta 9, 12, 15) [extracellular] | several | 3.6.3.44, 3.6.3.1 | ABCB4 or ATP8B1 or ATP8B2 or ABCA1 or ATP10A | 9070263, 11355874, 25947375 Closed in the default model.
MAR11664: Transport of 1-Octadeca-Trienoylglycerophosphocholine, Sn1-Lpc (18:3, Delta 9, 12, 15), Vescicular | 1-Octadeca-Trienoylglycerophosphocholine, Sn1-Lpc (18:3, Delta 9, 12, 15) [extracellular] => 1-Octadeca-Trienoylglycerophosphocholine, Sn1-Lpc (18:3, Delta 9, 12, 15) [cytosol] | several | - | - | 10856719 Closed in the default model.
MAR11600: Transport of 1-Octadeca-Trienoylglycerophosphocholine, Sn1-Lpc (18:3, Delta 6, 9, 12) | ATP [cytosol] + H2O [cytosol] + 1-Octadeca-Trienoylglycerophosphocholine, Sn1-Lpc (18:3, Delta 6, 9, 12) [cytosol] => ADP [cytosol] + H+ [cytosol] + Pi [cytosol] + 1-Octadeca-Trienoylglycerophosphocholine, Sn1-Lpc (18:3, Delta 6, 9, 12) [extracellular] | several | 3.6.3.44, 3.6.3.1 | ABCB4 or ATP8B1 or ATP8B2 or ABCA1 or ATP10A | 9070263, 11355874, 25947375 Closed in the default model.
MAR11665: Transport of 1-Octadeca-Trienoylglycerophosphocholine, Sn1-Lpc (18:3, Delta 6, 9, 12), Vescicular | 1-Octadeca-Trienoylglycerophosphocholine, Sn1-Lpc (18:3, Delta 6, 9, 12) [extracellular] => 1-Octadeca-Trienoylglycerophosphocholine, Sn1-Lpc (18:3, Delta 6, 9, 12) [cytosol] | several | - | - | 10856719 Closed in the default model.
MAR11601: Transport of 1-NoNADecanoylglycerophosphocholine, Sn1-Lpc (19:0) | ATP [cytosol] + H2O [cytosol] + 1-Nonadecanoylglycerophosphocholine, Sn1-Lpc (19:0) [cytosol] => ADP [cytosol] + H+ [cytosol] + Pi [cytosol] + 1-Nonadecanoylglycerophosphocholine, Sn1-Lpc (19:0) [extracellular] | several | 3.6.3.44, 3.6.3.1 | ABCB4 or ATP8B1 or ATP8B2 or ABCA1 or ATP10A | 9070263, 11355874, 25947375 Closed in the default model.
MAR11666: Transport of 1-NoNADecanoylglycerophosphocholine, Sn1-Lpc (19:0), Vescicular | 1-Nonadecanoylglycerophosphocholine, Sn1-Lpc (19:0) [extracellular] => 1-Nonadecanoylglycerophosphocholine, Sn1-Lpc (19:0) [cytosol] | several | 3.6.3.44, 3.6.3.1 | - | 10856719 Closed in the default model.
MAR11602: Transport of 1-Eicosenoylglycerophosphocholine (Delta 11) , Sn1-Lpc (20:1) | ATP [cytosol] + H2O [cytosol] + 1-Eicosenoylglycerophosphocholine (Delta 11) ,Sn1-Lpc (20:1) [cytosol] => ADP [cytosol] + H+ [cytosol] + Pi [cytosol] + 1-Eicosenoylglycerophosphocholine (Delta 11) ,Sn1-Lpc (20:1) [extracellular] | several | 3.6.3.44, 3.6.3.1 | ABCB4 or ATP8B1 or ATP8B2 or ABCA1 or ATP10A | 9070263, 11355874, 25947375 Closed in the default model.
MAR11667: Transport of 1-Eicosenoylglycerophosphocholine (Delta 11) , Sn1-Lpc (20:1), Vescicular | 1-Eicosenoylglycerophosphocholine (Delta 11) ,Sn1-Lpc (20:1) [extracellular] => 1-Eicosenoylglycerophosphocholine (Delta 11) ,Sn1-Lpc (20:1) [cytosol] | several | 3.6.3.44, 3.6.3.1 | - | 10856719 Closed in the default model.
MAR11603: Transport of 1-Dihomo-Linolenoylglycerophosphocholine (20:3, Delta 8, 11, 14), Lysopc A C20:3 | ATP [cytosol] + H2O [cytosol] + 1-Dihomo-Linolenoylglycerophosphocholine (20:3, Delta 8, 11, 14), Lysopc A C20:3 [cytosol] => ADP [cytosol] + H+ [cytosol] + Pi [cytosol] + 1-Dihomo-Linolenoylglycerophosphocholine (20:3, Delta 8, 11, 14), Lysopc A C20:3 [extracellular] | several | 3.6.3.44, 3.6.3.1 | ABCB4 or ATP8B1 or ATP8B2 or ABCA1 or ATP10A | 9070263, 11355874, 25947375 Closed in the default model.
MAR11668: Transport of 1-Dihomo-Linolenoylglycerophosphocholine (20:3, Delta 8, 11, 14), Lysopc A C20:3, Vescicular | 1-Dihomo-Linolenoylglycerophosphocholine (20:3, Delta 8, 11, 14), Lysopc A C20:3 [extracellular] => 1-Dihomo-Linolenoylglycerophosphocholine (20:3, Delta 8, 11, 14), Lysopc A C20:3 [cytosol] | several | 3.6.3.44, 3.6.3.1 | - | 10856719 Closed in the default model.
MAR11604: Transport of 1-Eicosatetraenoylglycerophosphocholine (Delta 8, 11, 14, 17), Sn1-Lpc (20:4) | ATP [cytosol] + H2O [cytosol] + 1-Eicosatetraenoylglycerophosphocholine (Delta 8, 11, 14, 17), Sn1-Lpc (20:4) [cytosol] => ADP [cytosol] + H+ [cytosol] + Pi [cytosol] + 1-Eicosatetraenoylglycerophosphocholine (Delta 8, 11, 14, 17), Sn1-Lpc (20:4) [extracellular] | several | 3.6.3.44, 3.6.3.1 | ABCB4 or ATP8B1 or ATP8B2 or ABCA1 or ATP10A | 9070263, 11355874, 25947375 Closed in the default model.
MAR11669: Transport of 1-Eicosatetraenoylglycerophosphocholine (Delta 8, 11, 14, 17), Sn1-Lpc (20:4), Vescicular | 1-Eicosatetraenoylglycerophosphocholine (Delta 8, 11, 14, 17), Sn1-Lpc (20:4) [extracellular] => 1-Eicosatetraenoylglycerophosphocholine (Delta 8, 11, 14, 17), Sn1-Lpc (20:4) [cytosol] | several | 3.6.3.44, 3.6.3.1 | - | 10856719 Closed in the default model.
MAR11605: Transport of 1-Eicosapentenoylglycerophosphocholine (Delta 5, 8, 11, 14, 17), Sn1-Lpc (20:5) | ATP [cytosol] + H2O [cytosol] + 1-Eicosapentenoylglycerophosphocholine (Delta 5, 8, 11, 14, 17), Sn1-Lpc (20:5) [cytosol] => ADP [cytosol] + H+ [cytosol] + Pi [cytosol] + 1-Eicosapentenoylglycerophosphocholine (Delta 5, 8, 11, 14, 17), Sn1-Lpc (20:5) [extracellular] | several | 3.6.3.44, 3.6.3.1 | ABCB4 or ATP8B1 or ATP8B2 or ABCA1 or ATP10A | 9070263, 11355874, 25947375 Closed in the default model.
MAR11670: Transport of 1-Eicosapentenoylglycerophosphocholine (Delta 5, 8, 11, 14, 17), Sn1-Lpc (20:5), Vescicular | 1-Eicosapentenoylglycerophosphocholine (Delta 5, 8, 11, 14, 17), Sn1-Lpc (20:5) [extracellular] => 1-Eicosapentenoylglycerophosphocholine (Delta 5, 8, 11, 14, 17), Sn1-Lpc (20:5) [cytosol] | several | 3.6.3.44, 3.6.3.1 | - | 10856719 Closed in the default model.
MAR11606: Transport of 1-Docosatetraenoylglycerophosphocholine (Delta 7, 10, 13, 16), Sn1-Lpc (22:4) | ATP [cytosol] + H2O [cytosol] + 1-Docosatetraenoylglycerophosphocholine (Delta 7, 10, 13, 16), Sn1-Lpc (22:4) [cytosol] => ADP [cytosol] + H+ [cytosol] + Pi [cytosol] + 1-Docosatetraenoylglycerophosphocholine (Delta 7, 10, 13, 16), Sn1-Lpc (22:4) [extracellular] | several | 3.6.3.44, 3.6.3.1 | ABCB4 or ATP8B1 or ATP8B2 or ABCA1 or ATP10A | 9070263, 11355874, 25947375 Closed in the default model.
MAR11671: Transport of 1-Docosatetraenoylglycerophosphocholine (Delta 7, 10, 13, 16), Sn1-Lpc (22:4), Vescicular | 1-Docosatetraenoylglycerophosphocholine (Delta 7, 10, 13, 16), Sn1-Lpc (22:4) [extracellular] => 1-Docosatetraenoylglycerophosphocholine (Delta 7, 10, 13, 16), Sn1-Lpc (22:4) [cytosol] | several | 3.6.3.44, 3.6.3.1 | - | 10856719 Closed in the default model.
MAR11607: Transport of 1-Docosapentenoylglycerophosphocholine (Delta 7, 10, 13, 16, 19), Sn1-Lpc (22:5)-W3 | ATP [cytosol] + H2O [cytosol] + 1-Docosapentenoylglycerophosphocholine (Delta 7, 10, 13, 16, 19), Sn1-Lpc (22:5)-W3 [cytosol] => ADP [cytosol] + H+ [cytosol] + Pi [cytosol] + 1-Docosapentenoylglycerophosphocholine (Delta 7, 10, 13, 16, 19), Sn1-Lpc (22:5)-W3 [extracellular] | several | 3.6.3.44, 3.6.3.1 | ABCB4 or ATP8B1 or ATP8B2 or ABCA1 or ATP10A | 9070263, 11355874, 25947375 Closed in the default model.
MAR11672: Transport of 1-Docosapentenoylglycerophosphocholine (Delta 7, 10, 13, 16, 19), Sn1-Lpc (22:5)-W3, Vescicular | 1-Docosapentenoylglycerophosphocholine (Delta 7, 10, 13, 16, 19), Sn1-Lpc (22:5)-W3 [extracellular] => 1-Docosapentenoylglycerophosphocholine (Delta 7, 10, 13, 16, 19), Sn1-Lpc (22:5)-W3 [cytosol] | several | 3.6.3.44, 3.6.3.1 | - | 10856719 Closed in the default model.
MAR11608: Transport of 1-Docosapentenoylglycerophosphocholine (Delta 4, 7, 10, 13, 16), Sn1-Lpc (22:5)-W6 | ATP [cytosol] + H2O [cytosol] + 1-Docosapentenoylglycerophosphocholine (Delta 4, 7, 10, 13, 16), Sn1-Lpc (22:5)-W6 [cytosol] => ADP [cytosol] + H+ [cytosol] + Pi [cytosol] + 1-Docosapentenoylglycerophosphocholine (Delta 4, 7, 10, 13, 16), Sn1-Lpc (22:5)-W6 [extracellular] | several | 3.6.3.44, 3.6.3.1 | ABCB4 or ATP8B1 or ATP8B2 or ABCA1 or ATP10A | 9070263, 11355874, 25947375 Closed in the default model.
MAR11673: Transport of 1-Docosapentenoylglycerophosphocholine (Delta 4, 7, 10, 13, 16), Sn1-Lpc (22:5)-W6, Vescicular | 1-Docosapentenoylglycerophosphocholine (Delta 4, 7, 10, 13, 16), Sn1-Lpc (22:5)-W6 [extracellular] => 1-Docosapentenoylglycerophosphocholine (Delta 4, 7, 10, 13, 16), Sn1-Lpc (22:5)-W6 [cytosol] | several | 3.6.3.44, 3.6.3.1 | - | 10856719 Closed in the default model.
MAR11609: Transport of 1-Lignocericylglycerophosphocholine (24:0), Lysopc A C24 | ATP [cytosol] + H2O [cytosol] + 1-Lignocericylglycerophosphocholine (24:0), Lysopc A C24 [cytosol] => ADP [cytosol] + H+ [cytosol] + Pi [cytosol] + 1-Lignocericylglycerophosphocholine (24:0), Lysopc A C24 [extracellular] | several | 3.6.3.44, 3.6.3.1 | ABCB4 or ATP8B1 or ATP8B2 or ABCA1 or ATP10A | 9070263, 11355874, 25947375 Closed in the default model.
MAR11675: Transport of 1-Lignocericylglycerophosphocholine (24:0), Lysopc A C24, Vescicular | 1-Lignocericylglycerophosphocholine (24:0), Lysopc A C24 [extracellular] => 1-Lignocericylglycerophosphocholine (24:0), Lysopc A C24 [cytosol] | several | 3.6.3.44, 3.6.3.1 | - | 10856719 Closed in the default model.
MAR11610: Transport of 1-Oleoylglycerophosphocholine (Delta 9) | ATP [cytosol] + H2O [cytosol] + 1-Oleoylglycerophosphocholine (Delta 9) [cytosol] => ADP [cytosol] + H+ [cytosol] + Pi [cytosol] + 1-Oleoylglycerophosphocholine (Delta 9) [extracellular] | several | 3.6.3.44, 3.6.3.1 | ABCB4 or ATP8B1 or ATP8B2 or ABCA1 or ATP10A | 9070263, 11355874, 25947375 Closed in the default model.
MAR11676: Transport of 1-Oleoylglycerophosphocholine (Delta 9), Vescicular | 1-Oleoylglycerophosphocholine (Delta 9) [extracellular] => 1-Oleoylglycerophosphocholine (Delta 9) [cytosol] | several | 3.6.3.44, 3.6.3.1 | - | 10856719 Closed in the default model.
MAR11611: Transport of 1-Palmitoleoylglycerophosphocholine (Delta 9) | ATP [cytosol] + H2O [cytosol] + 1-Palmitoleoylglycerophosphocholine (Delta 9) [cytosol] => ADP [cytosol] + H+ [cytosol] + Pi [cytosol] + 1-Palmitoleoylglycerophosphocholine (Delta 9) [extracellular] | several | 3.6.3.44, 3.6.3.1 | ABCB4 or ATP8B1 or ATP8B2 or ABCA1 or ATP10A | 9070263, 11355874, 25947375 Closed in the default model.
MAR11678: Transport of 1-Palmitoleoylglycerophosphocholine (Delta 9), Vescicular | 1-Palmitoleoylglycerophosphocholine (Delta 9) [extracellular] => 1-Palmitoleoylglycerophosphocholine (Delta 9) [cytosol] | several | 3.6.3.44, 3.6.3.1 | - | 10856719 Closed in the default model.
MAR11612: Transport of 1-Stearoylglycerophosphocholine | ATP [cytosol] + H2O [cytosol] + 1-Stearoylglycerophosphocholine [cytosol] => ADP [cytosol] + H+ [cytosol] + Pi [cytosol] + 1-Stearoylglycerophosphocholine [extracellular] | several | 3.6.3.44, 3.6.3.1 | ABCB4 or ATP8B1 or ATP8B2 or ABCA1 or ATP10A | 9070263, 11355874, 25947375 Closed in the default model.
MAR11679: Transport of 1-Stearoylglycerophosphocholine, Vescicular | 1-Stearoylglycerophosphocholine [extracellular] => 1-Stearoylglycerophosphocholine [cytosol] | several | 3.6.3.44, 3.6.3.1 | - | 10856719 Closed in the default model.
MAR11613: Transport of 1-Didecanoylglycerophosphoethanolamine (C12:0 Pe) | ATP [cytosol] + H2O [cytosol] + 1-Didecanoylglycerophosphoethanolamine (C12:0 Pe) [cytosol] => ADP [cytosol] + H+ [cytosol] + Pi [cytosol] + 1-Didecanoylglycerophosphoethanolamine (C12:0 Pe) [extracellular] | several | 3.6.3.1 | ATP11A or ATP11C | 25947375 Closed in the default model.
MAR11680: Transport of 1-Didecanoylglycerophosphoethanolamine (C12:0 Pe), Vescicular | 1-Didecanoylglycerophosphoethanolamine (C12:0 Pe) [extracellular] => 1-Didecanoylglycerophosphoethanolamine (C12:0 Pe) [cytosol] | several | 3.6.3.44, 3.6.3.1 | - | 10856719 Closed in the default model.
MAR11614: Transport of 1-Tridecanoylglycerophosphoethanolamine (C13:0 Pe) | ATP [cytosol] + H2O [cytosol] + 1-Tridecanoylglycerophosphoethanolamine (C13:0 Pe) [cytosol] => ADP [cytosol] + H+ [cytosol] + Pi [cytosol] + 1-Tridecanoylglycerophosphoethanolamine (C13:0 Pe) [extracellular] | several | 3.6.3.1 | ATP11A or ATP11C | 25947375 Closed in the default model.
MAR11681: Transport of 1-Tridecanoylglycerophosphoethanolamine (C13:0 Pe), Vescicular | 1-Tridecanoylglycerophosphoethanolamine (C13:0 Pe) [extracellular] => 1-Tridecanoylglycerophosphoethanolamine (C13:0 Pe) [cytosol] | several | 3.6.3.44, 3.6.3.1 | - | 10856719 Closed in the default model.
MAR11615: Transport of 1-Myristoylglycerophosphoethanolamine (C14:0 Pe) | ATP [cytosol] + H2O [cytosol] + 1-Myristoylglycerophosphoethanolamine (C14:0 Pe) [cytosol] => ADP [cytosol] + H+ [cytosol] + Pi [cytosol] + 1-Myristoylglycerophosphoethanolamine (C14:0 Pe) [extracellular] | several | 3.6.3.1 | ATP11A or ATP11C | 25947375 Closed in the default model.
MAR11682: Transport of 1-Myristoylglycerophosphoethanolamine (C14:0 Pe), Vescicular | 1-Myristoylglycerophosphoethanolamine (C14:0 Pe) [extracellular] => 1-Myristoylglycerophosphoethanolamine (C14:0 Pe) [cytosol] | several | 3.6.3.44, 3.6.3.1 | - | 10856719 Closed in the default model.
MAR11616: Transport of 1-Pentadecanoylglycerophosphoethanolamine (C15:0 Pe) | ATP [cytosol] + H2O [cytosol] + 1-Pentadecanoylglycerophosphoethanolamine (C15:0 Pe) [cytosol] => ADP [cytosol] + H+ [cytosol] + Pi [cytosol] + 1-Pentadecanoylglycerophosphoethanolamine (C15:0 Pe) [extracellular] | several | 3.6.3.1 | ATP11A or ATP11C | 25947375 Closed in the default model.
MAR11683: Transport of 1-Pentadecanoylglycerophosphoethanolamine (C15:0 Pe), Vescicular | 1-Pentadecanoylglycerophosphoethanolamine (C15:0 Pe) [extracellular] => 1-Pentadecanoylglycerophosphoethanolamine (C15:0 Pe) [cytosol] | several | 3.6.3.44, 3.6.3.1 | - | 10856719 Closed in the default model.
MAR11617: Transport of 1-Hexadecenoylglycerophosphoethanolamine (C16:1 Pe, Delta 9) | ATP [cytosol] + H2O [cytosol] + 1-Hexadecenoylglycerophosphoethanolamine (C16:1 Pe, Delta 9) [cytosol] => ADP [cytosol] + H+ [cytosol] + Pi [cytosol] + 1-Hexadecenoylglycerophosphoethanolamine (C16:1 Pe, Delta 9) [extracellular] | several | 3.6.3.1 | ATP11A or ATP11C | 25947375 Closed in the default model.
MAR11684: Transport of 1-Hexadecenoylglycerophosphoethanolamine (C16:1 Pe, Delta 9), Vescicular | 1-Hexadecenoylglycerophosphoethanolamine (C16:1 Pe, Delta 9) [extracellular] => 1-Hexadecenoylglycerophosphoethanolamine (C16:1 Pe, Delta 9) [cytosol] | several | 3.6.3.44, 3.6.3.1 | - | 10856719 Closed in the default model.
MAR11618: Transport of 1-Heptadecanoylglycerophosphoethanolamine (C17:0 Pe) | ATP [cytosol] + H2O [cytosol] + 1-Heptadecanoylglycerophosphoethanolamine (C17:0 Pe) [cytosol] => ADP [cytosol] + H+ [cytosol] + Pi [cytosol] + 1-Heptadecanoylglycerophosphoethanolamine (C17:0 Pe) [extracellular] | several | 3.6.3.1 | ATP11A or ATP11C | 25947375 Closed in the default model.
MAR11685: Transport of 1-Heptadecanoylglycerophosphoethanolamine (C17:0 Pe), Vescicular | 1-Heptadecanoylglycerophosphoethanolamine (C17:0 Pe) [extracellular] => 1-Heptadecanoylglycerophosphoethanolamine (C17:0 Pe) [cytosol] | several | 3.6.3.44, 3.6.3.1 | - | 10856719 Closed in the default model.
MAR11619: 1-Eicosatrienoylglycerophosphoethanolamine (Delta 11, 14, 17), Lpe (20:3) | ATP [cytosol] + H2O [cytosol] + 1-Eicosatrienoylglycerophosphoethanolamine (Delta 11, 14, 17), Lpe (20:3) [cytosol] => ADP [cytosol] + H+ [cytosol] + Pi [cytosol] + 1-Eicosatrienoylglycerophosphoethanolamine (Delta 11, 14, 17), Lpe (20:3) [extracellular] | several | 3.6.3.1 | ATP11A or ATP11C | 25947375 Closed in the default model.
MAR11686: 1-Eicosatrienoylglycerophosphoethanolamine (Delta 11, 14, 17), Lpe (20:3), Vescicular | 1-Eicosatrienoylglycerophosphoethanolamine (Delta 11, 14, 17), Lpe (20:3) [extracellular] => 1-Eicosatrienoylglycerophosphoethanolamine (Delta 11, 14, 17), Lpe (20:3) [cytosol] | several | 3.6.3.44, 3.6.3.1 | - | 10856719 Closed in the default model.
MAR11620: Transport of 1-Docosahexenoylglyceroethanolamine (Delta 4, 7, 10, 13, 16, 19), Lpe (22:6) | ATP [cytosol] + H2O [cytosol] + 1-Docosahexenoylglyceroethanolamine (Delta 4, 7, 10, 13, 16, 19), Lpe (22:6) [cytosol] => ADP [cytosol] + H+ [cytosol] + Pi [cytosol] + 1-Docosahexenoylglyceroethanolamine (Delta 4, 7, 10, 13, 16, 19), Lpe (22:6) [extracellular] | several | 3.6.3.1 | ATP11A or ATP11C | 25947375 Closed in the default model.
MAR11687: Transport of 1-Docosahexenoylglyceroethanolamine (Delta 4, 7, 10, 13, 16, 19), Lpe (22:6), Vescicular | 1-Docosahexenoylglyceroethanolamine (Delta 4, 7, 10, 13, 16, 19), Lpe (22:6) [extracellular] => 1-Docosahexenoylglyceroethanolamine (Delta 4, 7, 10, 13, 16, 19), Lpe (22:6) [cytosol] | several | 3.6.3.44, 3.6.3.1 | - | 10856719 Closed in the default model.
MAR11621: Transport of 2-Linoleoylglycerophosphoethanolamine | ATP [cytosol] + H2O [cytosol] + 2-Linoleoylglycerophosphoethanolamine [cytosol] => ADP [cytosol] + H+ [cytosol] + Pi [cytosol] + 2-Linoleoylglycerophosphoethanolamine [extracellular] | several | 3.6.3.1 | ATP11A or ATP11C | 25947375 Closed in the default model.
MAR11688: Transport of 2-Linoleoylglycerophosphoethanolamine, Vescicular | 2-Linoleoylglycerophosphoethanolamine [extracellular] => 2-Linoleoylglycerophosphoethanolamine [cytosol] | several | 3.6.3.44, 3.6.3.1 | - | 10856719 Closed in the default model.
MAR11622: Transport of 1-Arachidonoyl-Sn-Glycero-3-Phosphoethanolamine | ATP [cytosol] + H2O [cytosol] + 1-Arachidonoyl-Sn-Glycero-3-Phosphoethanolamine [cytosol] => ADP [cytosol] + H+ [cytosol] + Pi [cytosol] + 1-Arachidonoyl-Sn-Glycero-3-Phosphoethanolamine [extracellular] | several | 3.6.3.1 | ATP11A or ATP11C | 25947375 Closed in the default model.
MAR11689: Transport of 1-Arachidonoyl-Sn-Glycero-3-Phosphoethanolamine, Vescicular | 1-Arachidonoyl-Sn-Glycero-3-Phosphoethanolamine [extracellular] => 1-Arachidonoyl-Sn-Glycero-3-Phosphoethanolamine [cytosol] | several | 3.6.3.44, 3.6.3.1 | - | 10856719 Closed in the default model.
MAR11623: Transport of 1-Dihomo-Linolenoylglycerophosphoethanolamine (20:3, Delta 8, 11, 14) | ATP [cytosol] + H2O [cytosol] + 1-Dihomo-Linolenoylglycerophosphoethanolamine (20:3, Delta 8, 11, 14) [cytosol] => ADP [cytosol] + H+ [cytosol] + Pi [cytosol] + 1-Dihomo-Linolenoylglycerophosphoethanolamine (20:3, Delta 8, 11, 14) [extracellular] | several | 3.6.3.1 | ATP11A or ATP11C | 25947375 Closed in the default model.
MAR11690: Transport of 1-Dihomo-Linolenoylglycerophosphoethanolamine (20:3, Delta 8, 11, 14), Vescicular | 1-Dihomo-Linolenoylglycerophosphoethanolamine (20:3, Delta 8, 11, 14) [extracellular] => 1-Dihomo-Linolenoylglycerophosphoethanolamine (20:3, Delta 8, 11, 14) [cytosol] | several | 3.6.3.44, 3.6.3.1 | - | 10856719 Closed in the default model.
MAR11624: Transport of 1-Linoleoylglycerophosphoethanolamine (Delta 9, 12) | ATP [cytosol] + H2O [cytosol] + 1-Linoleoylglycerophosphoethanolamine (Delta 9,12) [cytosol] => ADP [cytosol] + H+ [cytosol] + Pi [cytosol] + 1-Linoleoylglycerophosphoethanolamine (Delta 9,12) [extracellular] | several | 3.6.3.1 | ATP11A or ATP11C | 25947375 Closed in the default model.
MAR11691: Transport of 1-Linoleoylglycerophosphoethanolamine (Delta 9, 12), Vescicular | 1-Linoleoylglycerophosphoethanolamine (Delta 9,12) [extracellular] => 1-Linoleoylglycerophosphoethanolamine (Delta 9,12) [cytosol] | several | 3.6.3.44, 3.6.3.1 | - | 10856719 Closed in the default model.
MAR11625: Transport of 1-Palmitoylglycerophosphoethanolamine | ATP [cytosol] + H2O [cytosol] + 1-Palmitoylglycerophosphoethanolamine [cytosol] => ADP [cytosol] + H+ [cytosol] + Pi [cytosol] + 1-Palmitoylglycerophosphoethanolamine [extracellular] | several | 3.6.3.1 | ATP11A or ATP11C | 25947375 Closed in the default model.
MAR11693: Transport of 1-Palmitoylglycerophosphoethanolamine, Vescicular | 1-Palmitoylglycerophosphoethanolamine [extracellular] => 1-Palmitoylglycerophosphoethanolamine [cytosol] | several | 3.6.3.1 | - | 10856719 Closed in the default model.
MAR11626: Transport of 1-Oleoylglycerophosphoethanolamine (Delta 9) | ATP [cytosol] + H2O [cytosol] + 1-Oleoylglycerophosphoethanolamine (Delta 9) [cytosol] => ADP [cytosol] + H+ [cytosol] + Pi [cytosol] + 1-Oleoylglycerophosphoethanolamine (Delta 9) [extracellular] | several | 3.6.3.1 | ATP11A or ATP11C | 25947375 Closed in the default model.
MAR11692: Transport of 1-Oleoylglycerophosphoethanolamine (Delta 9), Vescicular | 1-Oleoylglycerophosphoethanolamine (Delta 9) [extracellular] => 1-Oleoylglycerophosphoethanolamine (Delta 9) [cytosol] | several | 3.6.3.1 | - | 10856719 Closed in the default model.
MAR11627: Transport of 1-Palmitoylglycerophosphocholine | ATP [cytosol] + H2O [cytosol] + 1-Palmitoylglycerophosphocholine [cytosol] => ADP [cytosol] + H+ [cytosol] + Pi [cytosol] + 1-Palmitoylglycerophosphocholine [extracellular] | several | 3.6.3.44, 3.6.3.1 | ABCB4 or ATP8B1 or ATP8B2 or ABCA1 or ATP10A | 9070263, 11355874, 25947375 Closed in the default model.
MAR11677: Transport of 1-Palmitoylglycerophosphocholine, Vescicular | 1-Palmitoylglycerophosphocholine [extracellular] => 1-Palmitoylglycerophosphocholine [cytosol] | several | 3.6.3.44, 3.6.3.1 | - | 10856719 Closed in the default model.
MAR11628: Transport of 1-Stearoylglycerophosphoethanolamine | ATP [cytosol] + H2O [cytosol] + 1-Stearoylglycerophosphoethanolamine [cytosol] => ADP [cytosol] + H+ [cytosol] + Pi [cytosol] + 1-Stearoylglycerophosphoethanolamine [extracellular] | several | 3.6.3.1 | ATP11A or ATP11C | 25947375 Closed in the default model.
MAR11694: Transport of 1-Stearoylglycerophosphoethanolamine, Vescicular | 1-Stearoylglycerophosphoethanolamine [extracellular] => 1-Stearoylglycerophosphoethanolamine [cytosol] | several | 3.6.3.1 | - | 10856719 Closed in the default model.
MAR11630: Transport of Sphingomyelin (D18:0/24:1) | Sm (D18:0/24:1), Sphingomyelin [cytosol] => Sm (D18:0/24:1), Sphingomyelin [extracellular] | several | - | - | - Closed in the default model.
MAR11697: Transport of Sphingomyelin (D18:0/24:1) Vescicular Transport | Sm (D18:0/24:1), Sphingomyelin [extracellular] => Sm (D18:0/24:1), Sphingomyelin [cytosol] | several | 3.6.3.1 | - | 11581500, 10856719
MAR11696: Transport of Sphingomyelin (D18:0/24:1), Active Transport | ATP [cytosol] + H2O [cytosol] + Sm (D18:0/24:1), Sphingomyelin [cytosol] => ADP [cytosol] + H+ [cytosol] + Pi [cytosol] + Sm (D18:0/24:1), Sphingomyelin [extracellular] | several | 3.6.3.44 | ABCB1 or ABCC1 | -
MAR11631: Transport of Sphingomyelin (D18:1/14:0) | Sm (D18:1/14:0), Sphingomyelin [cytosol] => Sm (D18:1/14:0), Sphingomyelin [extracellular] | several | - | - | - Closed in the default model.
MAR11699: Transport of Sphingomyelin (D18:1/14:0), Vescicular Transport | Sm (D18:1/14:0), Sphingomyelin [extracellular] => Sm (D18:1/14:0), Sphingomyelin [cytosol] | several | 3.6.3.1 | - | 11581500, 10856719
MAR11698: Transport of Sphingomyelin (D18:1/14:0), Active Transport | ATP [cytosol] + H2O [cytosol] + Sm (D18:1/14:0), Sphingomyelin [cytosol] => ADP [cytosol] + H+ [cytosol] + Pi [cytosol] + Sm (D18:1/14:0), Sphingomyelin [extracellular] | several | 3.6.3.44 | ABCB1 or ABCC1 | -
MAR11632: Transport of Sphingomyelin (D18:1/15:0) | Sm (D18:1/15:0), Sphingomyelin [cytosol] => Sm (D18:1/15:0), Sphingomyelin [extracellular] | several | - | - | - Closed in the default model.
MAR11701: Transport of Sphingomyelin (D18:1/15:0), Vescicular Transport | Sm (D18:1/15:0), Sphingomyelin [extracellular] => Sm (D18:1/15:0), Sphingomyelin [cytosol] | several | 3.6.3.1 | - | 11581500, 10856719
MAR11700: Transport of Sphingomyelin (D18:1/15:0), Active Transport | ATP [cytosol] + H2O [cytosol] + Sm (D18:1/15:0), Sphingomyelin [cytosol] => ADP [cytosol] + H+ [cytosol] + Pi [cytosol] + Sm (D18:1/15:0), Sphingomyelin [extracellular] | several | 3.6.3.44 | ABCB1 or ABCC1 | -
MAR11633: Transport of Sphingomyelin (D18:1/16:0) | Sm (D18:1/16:0), Sphingomyelin [cytosol] => Sm (D18:1/16:0), Sphingomyelin [extracellular] | several | - | - | - Closed in the default model.
MAR11703: Transport of Sphingomyelin (D18:1/16:0), Vescicular Transport | Sm (D18:1/16:0), Sphingomyelin [extracellular] => Sm (D18:1/16:0), Sphingomyelin [cytosol] | several | 3.6.3.1 | - | 11581500, 10856719
MAR11702: Transport of Sphingomyelin (D18:1/16:0), Active Transport | ATP [cytosol] + H2O [cytosol] + Sm (D18:1/16:0), Sphingomyelin [cytosol] => ADP [cytosol] + H+ [cytosol] + Pi [cytosol] + Sm (D18:1/16:0), Sphingomyelin [extracellular] | several | 3.6.3.44 | ABCB1 or ABCC1 | -
MAR11634: Transport of Sphingomyelin (D18:1/16:1) | Sm (D18:1/16:1), Sphingomyelin [cytosol] => Sm (D18:1/16:1), Sphingomyelin [extracellular] | several | - | - | - Closed in the default model.
MAR11705: Transport of Sphingomyelin (D18:1/16:1), Vescicular Transport | Sm (D18:1/16:1), Sphingomyelin [extracellular] => Sm (D18:1/16:1), Sphingomyelin [cytosol] | several | 3.6.3.1 | - | 11581500, 10856719
MAR11704: Transport of Sphingomyelin (D18:1/16:1), Active Transport | ATP [cytosol] + H2O [cytosol] + Sm (D18:1/16:1), Sphingomyelin [cytosol] => ADP [cytosol] + H+ [cytosol] + Pi [cytosol] + Sm (D18:1/16:1), Sphingomyelin [extracellular] | several | 3.6.3.44 | ABCB1 or ABCC1 | -
MAR11635: Transport of Sphingomyelin (D18:1/17:0) | Sm (D18:1/17:0), Sphingomyelin [cytosol] => Sm (D18:1/17:0), Sphingomyelin [extracellular] | several | 2.3.1.13 | - | - Closed in the default model.
MAR11707: Transport of Sphingomyelin (D18:1/17:0), Vescicular | Sm (D18:1/17:0), Sphingomyelin [extracellular] => Sm (D18:1/17:0), Sphingomyelin [cytosol] | several | 3.6.3.1 | - | 11581500, 10856719